A KEGG organism pathway
Organism: Bacillus sp. KICET-1
Derived from the reference map by orthology, which does not show that the pathway is active here.
Only part of this genome's gene assignments is listed here.

[Reactions]
* D-Alanine + (DAG)1 (Glc)2 (GlcNAc)1 (Gro)2 (*)1 (P)2 => (Ala)1 (DAG)1 (Glc)2 (GlcNAc)1 (Gro)2 (*)1 (P)2. ATP + D-Alanine + G13185 <=> AMP + Diphosphate + G13186 (R12812, EC 6.1.1.13). Catalysed by D-alanine--poly(phosphoribitol) ligase subunit 1: dltA (OVA33_05840); D-alanine--poly(phosphoribitol) ligase subunit 2: dltC (OVA33_05830).
* D-Alanine + (DAG)1 (Gal)2 (Glc)1 (Gro)2 (*)1 (P)2 => (Ala)1 (DAG)1 (Gal)2 (Glc)1 (Gro)2 (*)1 (P)2. ATP + D-Alanine + G13192 <=> AMP + Diphosphate + G13193 (R12904, EC 6.1.1.13). Catalysed by D-alanine--poly(phosphoribitol) ligase subunit 1: dltA; D-alanine--poly(phosphoribitol) ligase subunit 2: dltC.
* D-Alanine + alpha-Glycosylated WTA => (Ala)1 (Glc)1 (GlcNAc)1 (Gro)2 (ManNAc)1 (*)1 (P)2 (PP-Und)1. ATP + D-Alanine + alpha-Glycosylated WTA <=> AMP + Diphosphate + G13180 (R12863, EC 6.1.1.13). Catalysed by D-alanine--poly(phosphoribitol) ligase subunit 1: dltA; D-alanine--poly(phosphoribitol) ligase subunit 2: dltC.
* D-Alanine + beta-Glycosylated WTA => (Ala)1 (Glc)1 (GlcNAc)1 (Gro)1 (ManNAc)1 (Rib-ol)2 (*)1 (P)3 (PP-Und)1. ATP + D-Alanine + beta-Glycosylated WTA <=> AMP + Diphosphate + G13171 (R12867, EC 6.1.1.13). Catalysed by D-alanine--poly(phosphoribitol) ligase subunit 1: dltA; D-alanine--poly(phosphoribitol) ligase subunit 2: dltC.
* D-Alanine + alpha-O-GlcNAcylated WTA => (Ala)1 (GlcNAc)2 (Gro)2 (ManNAc)1 (Rib-ol)1 (*)1 (P)3 (PP-Und)1. ATP + D-Alanine + alpha-O-GlcNAcylated WTA <=> AMP + Diphosphate + G13175 (R12871, EC 6.1.1.13). Catalysed by D-alanine--poly(phosphoribitol) ligase subunit 1: dltA; D-alanine--poly(phosphoribitol) ligase subunit 2: dltC.
* D-Alanine + beta-O-GlcNAcylated WTA => (Ala)1 (GlcNAc)2 (Gro)2 (ManNAc)1 (Rib-ol)1 (*)1 (P)3 (PP-Und)1. ATP + D-Alanine + beta-O-GlcNAcylated WTA <=> AMP + Diphosphate + G13177 (R12873, EC 6.1.1.13). Catalysed by D-alanine--poly(phosphoribitol) ligase subunit 1: dltA; D-alanine--poly(phosphoribitol) ligase subunit 2: dltC.
* D-Alanine + (GlcNAc)2 (Gro)2 (ManNAc)1 (Rib-ol)1 (*)1 (P)3 (PP-Und)1 => (Ala)1 (GlcNAc)2 (Gro)2 (ManNAc)1 (Rib-ol)1 (*)1 (P)3 (PP-Und)1. ATP + D-Alanine + G13178 <=> AMP + Diphosphate + G13179 (R12875, EC 6.1.1.13). Catalysed by D-alanine--poly(phosphoribitol) ligase subunit 1: dltA; D-alanine--poly(phosphoribitol) ligase subunit 2: dltC.

Name of this pathway: Teichoic acid biosynthesis - Bacillus sp. KICET-1
KEGG pathway baki00552
Class: Metabolism > Glycan biosynthesis and metabolism
